Sphingolipid metabolism in Saccharomyces cerevisiae S288C
Subsystem of The Consensus Genome-Scale Metabolic Model of Yeast (hongzhonglu/digital_cell_course), a genome-scale metabolic model of Saccharomyces cerevisiae S288C. It holds 77 reactions and 8 genes.

reaction | equation | compartment | EC | gene rule | PMID
IPS phospholipase C | H2O + mannosylinositol phosphorylceramide A (C24) → ceramide-1 (C24) + mannose-1D-myo-inositol 1-phosphate | endoplasmic reticulum | 3.1.4.- | ISC1 | 11006294, 18296751
ceramide-1 hydroxylase (24C) | ceramide-1 (C24) + H+ + NADPH + oxygen → ceramide-2' (C24) + H2O + NADP(+) | endoplasmic reticulum | 1.-.-.- | SCS7 | 18296751, 9368039
dihydroceramidase | lignoceric acid + sphinganine ⇌ ceramide-1 (C24) + H2O | endoplasmic reticulum | 3.5.1.- | YDC1 | 10900202, 18296751
IPS phospholipase C | H2O + mannosylinositol phosphorylceramide A (C26) → ceramide-1 (C26) + mannose-1D-myo-inositol 1-phosphate | endoplasmic reticulum | 3.1.4.- | ISC1 | 11006294, 18296751
ceramide-1 hydroxylase (26C) | ceramide-1 (C26) + H+ + NADPH + oxygen → ceramide-2' (C26) + H2O + NADP(+) | endoplasmic reticulum | 1.-.-.- | SCS7 | 18296751, 9368039
dihydroceramidase | cerotic acid + sphinganine ⇌ ceramide-1 (C26) + H2O | endoplasmic reticulum | 3.5.1.- | YDC1 | 10900202, 18296751
IPS phospholipase C | H2O + mannosylinositol phosphorylceramide B' (C24) → ceramide-2' (C24) + mannose-1D-myo-inositol 1-phosphate | endoplasmic reticulum | 3.1.4.- | ISC1 | 11006294, 18296751
IPS phospholipase C | H2O + mannosylinositol phosphorylceramide B' (C26) → ceramide-2' (C26) + mannose-1D-myo-inositol 1-phosphate | endoplasmic reticulum | 3.1.4.- | ISC1 | 11006294, 18296751
IPS phospholipase C | H2O + mannosylinositol phosphorylceramide B (C24) → ceramide-2 (C24) + mannose-1D-myo-inositol 1-phosphate | endoplasmic reticulum | 3.1.4.- | ISC1 | 11006294, 18296751
ceramide-3 synthase (24C) | ceramide-2 (C24) + H+ + NADPH + oxygen → ceramide-3 (C24) + H2O + NADP(+) | endoplasmic reticulum | 1.-.-.- | SCS7 | 18296751, 9368039
ceramide-4 synthase (24C) | ceramide-3 (C24) + H+ + NADPH + oxygen → ceramide-4 (C24) + H2O + NADP(+) | endoplasmic reticulum | 1.-.-.- | SCS7 | 18296751, 9368039
dihydroceramidase | ceramide-2 (C24) + H2O → lignoceric acid + phytosphingosine | endoplasmic reticulum | 3.5.1.- | YDC1 | 10900202, 18296751
phytoceramidase | lignoceric acid + phytosphingosine → ceramide-2 (C24) + H2O | endoplasmic reticulum | 3.5.1.- | YPC1 | 10702247, 18296751
IPS phospholipase C | H2O + mannosylinositol phosphorylceramide B (C26) → ceramide-2 (C26) + mannose-1D-myo-inositol 1-phosphate | endoplasmic reticulum | 3.1.4.- | ISC1 | 11006294, 18296751
ceramide-3 synthase (26C) | ceramide-2 (C26) + H+ + NADPH + oxygen → ceramide-3 (C26) + H2O + NADP(+) | endoplasmic reticulum | 1.-.-.- | SCS7 | 18296751, 9368039
ceramide-4 synthase (26C) | ceramide-3 (C26) + H+ + NADPH + oxygen → ceramide-4 (C26) + H2O + NADP(+) | endoplasmic reticulum | 1.-.-.- | SCS7 | 18296751, 9368039
dihydroceramidase | ceramide-2 (C26) + H2O → cerotic acid + phytosphingosine | endoplasmic reticulum | 3.5.1.- | YDC1 | 10900202, 18296751
IPS phospholipase C | H2O + mannosylinositol phosphorylceramide C (C24) → ceramide-3 (C24) + mannose-1D-myo-inositol 1-phosphate | endoplasmic reticulum | 3.1.4.- | ISC1 | 11006294, 18296751
IPS phospholipase C | H2O + mannosylinositol phosphorylceramide C (C26) → ceramide-3 (C26) + mannose-1D-myo-inositol 1-phosphate | endoplasmic reticulum | 3.1.4.- | ISC1 | 11006294, 18296751
IPS phospholipase C | H2O + mannosylinositol phosphorylceramide D (C24) → ceramide-4 (C24) + mannose-1D-myo-inositol 1-phosphate | endoplasmic reticulum | 3.1.4.- | ISC1 | 11006294, 18296751
IPS phospholipase C | H2O + mannosylinositol phosphorylceramide D (C26) → ceramide-4 (C26) + mannose-1D-myo-inositol 1-phosphate | endoplasmic reticulum | 3.1.4.- | ISC1 | 11006294, 18296751
IPS phospholipase C | H2O + inositol phosphomannosylinositol phosphoceramide A (C24) → ceramide-1 (C24) + mannose-(1D-myo-inositol 1-phosphate)2 | endoplasmic reticulum | 3.1.4.- | ISC1 | 11006294, 18296751
IPS phospholipase C | H2O + inositol phosphomannosylinositol phosphoceramide A (C26) → ceramide-1 (C26) + mannose-(1D-myo-inositol 1-phosphate)2 | endoplasmic reticulum | 3.1.4.- | ISC1 | 11006294, 18296751
IPS phospholipase C | H2O + inositol phosphomannosylinositol phosphoceramide B' (C24) → ceramide-2' (C24) + mannose-(1D-myo-inositol 1-phosphate)2 | endoplasmic reticulum | 3.1.4.- | ISC1 | 11006294, 18296751
IPS phospholipase C | H2O + inositol phosphomannosylinositol phosphoceramide B' (C26) → ceramide-2' (C26) + mannose-(1D-myo-inositol 1-phosphate)2 | endoplasmic reticulum | 3.1.4.- | ISC1 | 11006294, 18296751
IPS phospholipase C | H2O + inositol phosphomannosylinositol phosphoceramide B (C24) → ceramide-2 (C24) + mannose-(1D-myo-inositol 1-phosphate)2 | endoplasmic reticulum | 3.1.4.- | ISC1 | 11006294, 18296751
IPS phospholipase C | H2O + inositol phosphomannosylinositol phosphoceramide B (C26) → ceramide-2 (C26) + mannose-(1D-myo-inositol 1-phosphate)2 | endoplasmic reticulum | 3.1.4.- | ISC1 | 11006294, 18296751
IPS phospholipase C | H2O + inositol phosphomannosylinositol phosphoceramide C (C24) → ceramide-3 (C24) + mannose-(1D-myo-inositol 1-phosphate)2 | endoplasmic reticulum | 3.1.4.- | ISC1 | 11006294, 18296751
IPS phospholipase C | H2O + inositol phosphomannosylinositol phosphoceramide C (C26) → ceramide-3 (C26) + mannose-(1D-myo-inositol 1-phosphate)2 | endoplasmic reticulum | 3.1.4.- | ISC1 | 11006294, 18296751
IPS phospholipase C | H2O + inositol phosphomannosylinositol phosphoceramide D (C24) → ceramide-4 (C24) + mannose-(1D-myo-inositol 1-phosphate)2 | endoplasmic reticulum | 3.1.4.- | ISC1 | 11006294, 18296751
IPS phospholipase C | H2O + inositol phosphomannosylinositol phosphoceramide D (C26) → ceramide-4 (C26) + mannose-(1D-myo-inositol 1-phosphate)2 | endoplasmic reticulum | 3.1.4.- | ISC1 | 11006294, 18296751
IPS phospholipase C | H2O + inositol-P-ceramide A (C24) → 1D-myo-inositol 3-phosphate + ceramide-1 (C24) + 2 H+ | mitochondrion | 3.1.4.- | ISC1 | 17880915, 18296751
IPS phospholipase C | H2O + inositol-P-ceramide A (C26) → 1D-myo-inositol 3-phosphate + ceramide-1 (C26) + 2 H+ | mitochondrion | 3.1.4.- | ISC1 | 17880915, 18296751
IPS phospholipase C | H2O + inositol-P-ceramide B' (C24) → 1D-myo-inositol 3-phosphate + ceramide-2' (C24) + 2 H+ | mitochondrion | 3.1.4.- | ISC1 | 17880915, 18296751
IPS phospholipase C | H2O + inositol-P-ceramide B' (C26) → 1D-myo-inositol 3-phosphate + ceramide-2' (C26) + 2 H+ | mitochondrion | 3.1.4.- | ISC1 | 17880915, 18296751
IPS phospholipase C | H2O + inositol-P-ceramide B (C24) → 1D-myo-inositol 3-phosphate + ceramide-2 (C24) + 2 H+ | mitochondrion | 3.1.4.- | ISC1 | 17880915, 18296751
IPS phospholipase C | H2O + inositol-P-ceramide B (C26) → 1D-myo-inositol 3-phosphate + ceramide-2 (C26) + 2 H+ | mitochondrion | 3.1.4.- | ISC1 | 17880915, 18296751
IPS phospholipase C | H2O + inositol-P-ceramide C (C24) → 1D-myo-inositol 3-phosphate + ceramide-3 (C24) + 2 H+ | mitochondrion | 3.1.4.- | ISC1 | 17880915, 18296751
IPS phospholipase C | H2O + inositol-P-ceramide C (C26) → 1D-myo-inositol 3-phosphate + ceramide-3 (C26) + 2 H+ | mitochondrion | 3.1.4.- | ISC1 | 17880915, 18296751
IPS phospholipase C | H2O + inositol-P-ceramide D (C24) → 1D-myo-inositol 3-phosphate + ceramide-4 (C24) + 2 H+ | mitochondrion | 3.1.4.- | ISC1 | 17880915, 18296751
IPS phospholipase C | H2O + inositol-P-ceramide D (C26) → 1D-myo-inositol 3-phosphate + ceramide-4 (C26) + 2 H+ | mitochondrion | 3.1.4.- | ISC1 | 17880915, 18296751
IPS phospholipase C | H2O + mannosylinositol phosphorylceramide A (C24) → ceramide-1 (C24) + mannose-1D-myo-inositol 1-phosphate | mitochondrion | 3.1.4.- | ISC1 | 17880915, 18296751
IPS phospholipase C | H2O + mannosylinositol phosphorylceramide A (C26) → ceramide-1 (C26) + mannose-1D-myo-inositol 1-phosphate | mitochondrion | 3.1.4.- | ISC1 | 17880915, 18296751
IPS phospholipase C | H2O + mannosylinositol phosphorylceramide B' (C24) → ceramide-2' (C24) + mannose-1D-myo-inositol 1-phosphate | mitochondrion | 3.1.4.- | ISC1 | 17880915, 18296751
IPS phospholipase C | H2O + mannosylinositol phosphorylceramide B' (C26) → ceramide-2' (C26) + mannose-1D-myo-inositol 1-phosphate | mitochondrion | 3.1.4.- | ISC1 | 17880915, 18296751
IPS phospholipase C | H2O + mannosylinositol phosphorylceramide B (C24) → ceramide-2 (C24) + mannose-1D-myo-inositol 1-phosphate | mitochondrion | 3.1.4.- | ISC1 | 17880915, 18296751
IPS phospholipase C | H2O + mannosylinositol phosphorylceramide B (C26) → ceramide-2 (C26) + mannose-1D-myo-inositol 1-phosphate | mitochondrion | 3.1.4.- | ISC1 | 17880915, 18296751
IPS phospholipase C | H2O + mannosylinositol phosphorylceramide C (C24) → ceramide-3 (C24) + mannose-1D-myo-inositol 1-phosphate | mitochondrion | 3.1.4.- | ISC1 | 17880915, 18296751
IPS phospholipase C | H2O + mannosylinositol phosphorylceramide C (C26) → ceramide-3 (C26) + mannose-1D-myo-inositol 1-phosphate | mitochondrion | 3.1.4.- | ISC1 | 17880915, 18296751
IPS phospholipase C | H2O + mannosylinositol phosphorylceramide D (C24) → ceramide-4 (C24) + mannose-1D-myo-inositol 1-phosphate | mitochondrion | 3.1.4.- | ISC1 | 17880915, 18296751
IPS phospholipase C | H2O + mannosylinositol phosphorylceramide D (C26) → ceramide-4 (C26) + mannose-1D-myo-inositol 1-phosphate | mitochondrion | 3.1.4.- | ISC1 | 17880915, 18296751
IPS phospholipase C | H2O + inositol phosphomannosylinositol phosphoceramide A (C24) → ceramide-1 (C24) + mannose-(1D-myo-inositol 1-phosphate)2 | mitochondrion | 3.1.4.- | ISC1 | 17880915, 18296751
IPS phospholipase C | H2O + inositol phosphomannosylinositol phosphoceramide A (C26) → ceramide-1 (C26) + mannose-(1D-myo-inositol 1-phosphate)2 | mitochondrion | 3.1.4.- | ISC1 | 17880915, 18296751
IPS phospholipase C | H2O + inositol phosphomannosylinositol phosphoceramide B' (C24) → ceramide-2' (C24) + mannose-(1D-myo-inositol 1-phosphate)2 | mitochondrion | 3.1.4.- | ISC1 | 17880915, 18296751
IPS phospholipase C | H2O + inositol phosphomannosylinositol phosphoceramide B' (C26) → ceramide-2' (C26) + mannose-(1D-myo-inositol 1-phosphate)2 | mitochondrion | 3.1.4.- | ISC1 | 17880915, 18296751
IPS phospholipase C | H2O + inositol phosphomannosylinositol phosphoceramide B (C24) → ceramide-2 (C24) + mannose-(1D-myo-inositol 1-phosphate)2 | mitochondrion | 3.1.4.- | ISC1 | 17880915, 18296751
IPS phospholipase C | H2O + inositol phosphomannosylinositol phosphoceramide B (C26) → ceramide-2 (C26) + mannose-(1D-myo-inositol 1-phosphate)2 | mitochondrion | 3.1.4.- | ISC1 | 17880915, 18296751
IPS phospholipase C | H2O + inositol phosphomannosylinositol phosphoceramide C (C24) → ceramide-3 (C24) + mannose-(1D-myo-inositol 1-phosphate)2 | mitochondrion | 3.1.4.- | ISC1 | 17880915, 18296751
IPS phospholipase C | H2O + inositol phosphomannosylinositol phosphoceramide C (C26) → ceramide-3 (C26) + mannose-(1D-myo-inositol 1-phosphate)2 | mitochondrion | 3.1.4.- | ISC1 | 17880915, 18296751
IPS phospholipase C | H2O + inositol phosphomannosylinositol phosphoceramide D (C24) → ceramide-4 (C24) + mannose-(1D-myo-inositol 1-phosphate)2 | mitochondrion | 3.1.4.- | ISC1 | 17880915, 18296751
IPS phospholipase C | H2O + inositol phosphomannosylinositol phosphoceramide D (C26) → ceramide-4 (C26) + mannose-(1D-myo-inositol 1-phosphate)2 | mitochondrion | 3.1.4.- | ISC1 | 17880915, 18296751
IPS phospholipase C | H2O + inositol-P-ceramide A (C24) → 1D-myo-inositol 1-phosphate + ceramide-1 (C24) + 2 H+ | endoplasmic reticulum | 3.1.4.- | ISC1 | 11006294, 18296751
IPS phospholipase C | H2O + inositol-P-ceramide A (C26) → 1D-myo-inositol 1-phosphate + ceramide-1 (C26) + 2 H+ | endoplasmic reticulum | 3.1.4.- | ISC1 | 11006294, 18296751
IPS phospholipase C | H2O + inositol-P-ceramide B' (C24) → 1D-myo-inositol 1-phosphate + ceramide-2' (C24) + 2 H+ | endoplasmic reticulum | 3.1.4.- | ISC1 | 11006294, 18296751
IPS phospholipase C | H2O + inositol-P-ceramide B' (C26) → 1D-myo-inositol 1-phosphate + ceramide-2' (C26) + 2 H+ | endoplasmic reticulum | 3.1.4.- | ISC1 | 11006294, 18296751
IPS phospholipase C | H2O + inositol-P-ceramide B (C24) → 1D-myo-inositol 1-phosphate + ceramide-2 (C24) + 2 H+ | endoplasmic reticulum | 3.1.4.- | ISC1 | 11006294, 18296751
IPS phospholipase C | H2O + inositol-P-ceramide B (C26) → 1D-myo-inositol 1-phosphate + ceramide-2 (C26) + 2 H+ | endoplasmic reticulum | 3.1.4.- | ISC1 | 11006294, 18296751
IPS phospholipase C | H2O + inositol-P-ceramide C (C24) → 1D-myo-inositol 1-phosphate + ceramide-3 (C24) + 2 H+ | endoplasmic reticulum | 3.1.4.- | ISC1 | 11006294, 18296751
IPS phospholipase C | H2O + inositol-P-ceramide C (C26) → 1D-myo-inositol 1-phosphate + ceramide-3 (C26) + 2 H+ | endoplasmic reticulum | 3.1.4.- | ISC1 | 11006294, 18296751
IPS phospholipase C | H2O + inositol-P-ceramide D (C24) → 1D-myo-inositol 1-phosphate + ceramide-4 (C24) + 2 H+ | endoplasmic reticulum | 3.1.4.- | ISC1 | 11006294, 18296751
IPS phospholipase C | H2O + inositol-P-ceramide D (C26) → 1D-myo-inositol 1-phosphate + ceramide-4 (C26) + 2 H+ | endoplasmic reticulum | 3.1.4.- | ISC1 | 11006294, 18296751
Phytosphingosine phosphate lyase | phytosphingosine 1-phosphate → 2-hydroxyhexadecanal + O-phosphoethanolamine | endoplasmic reticulum | 4.1.2.27 | DPL1 | 18296751, 9334171
sphinganine phosphate lyase | sphinganine 1-phosphate → hexadecanal + O-phosphoethanolamine | endoplasmic reticulum | 4.1.2.27 | DPL1 | 18296751, 9334171
sphingoid base-phosphate phosphatase (phytosphingosine 1-phosphate) | H2O + phytosphingosine 1-phosphate → phosphate + phytosphingosine | endoplasmic reticulum | 3.1.3.- | LCB3 or YSR3 | 18296751, 9353337, 9419344
sphingoid base-phosphate phosphatase (sphinganine 1-phosphatase) | H2O + sphinganine 1-phosphate → phosphate + sphinganine | endoplasmic reticulum | 3.1.3.- | LCB3 or YSR3 | 18296751, 9353337, 9419344
2-Propyn-1-al:NAD+ oxidoreductase | H2O + NAD + 2-Propynal ⇌ 2 H+ + NADH + Propynoate | cytoplasm | 1.2.1.3 | HFD1 | -
3alpha,7alpha-Dihydroxy-5beta-cholestan-26-al:NAD+ oxidoreductase | H2O + NAD + 3alpha,7alpha-Dihydroxy-5beta-cholestan-26-al ⇌ 2 H+ + NADH + 3alpha,7alpha-Dihydroxy-5beta-cholestanate | cytoplasm | 1.2.1.3 | HFD1 | -